Secondary transporters in an organism or community that the file does not name
Subsystem of SRR9206107.asm1 (Gibbons-Lab/2021_microbiome_course_data), a genome-scale metabolic model of an organism or community that the file does not name. It holds 7 reactions and 7 genes.
The model file names no subsystems; reactions are grouped by the subsystem or pathway that their identifiers have in BiGG, VMH, KEGG or MetaCyc, so a group may be only a fragment of its pathway.

- 4-aminobenzoate-glutamate [extracellular space] + H+ [extracellular space] → 4-aminobenzoate-glutamate [cytosol] + H+ [cytosol]. ABG4t2, encoded by k141_103_84 or k141_49_103.
- Calcium [cytosol] + Sodium [extracellular space] ⇌ Calcium [extracellular space] + Sodium [cytosol]. CAt6, encoded by k141_79_96.
- Chorismate [extracellular space] + H+ [extracellular space] → Chorismate [cytosol] + H+ [cytosol]. Chorismate transport inout via proton symport, no gene assigned.
- Beta D-Galactose [extracellular space] + H+ [extracellular space] → Beta D-Galactose [cytosol] + H+ [cytosol]. GALt2_3, no gene assigned.
- H+ [extracellular space] + Sodium [extracellular space] → H+ [cytosol] + Sodium [cytosol]. NAt6, encoded by k141_106_25 or k141_49_19.
- H+ [extracellular space] + D-Sorbitol [extracellular space] → H+ [cytosol] + D-Sorbitol [cytosol]. D sorbitol transport in via proton symport, encoded by k141_61_42.
- Sodium [extracellular space] + Phosphate [extracellular space] → Sodium [cytosol] + Phosphate [cytosol]. Major Facilitator(MFS) TCDB:2.A.1.14.6, encoded by k141_100_21.